One subsystem of AGORA2 Enterococcus faecium E0120, a genome-scale metabolic model of Enterococcus faecium E0120, version 2.01: 10 reactions and 8 genes.

1. NAD Kinase, EC 2.7.1.23
   ATP + NAD+ → ADP + H+ + NADP+  (cytosol)
   Genes: OGA_RS15480
   Rhea 18632; KEGG R00104; MetaNetX MNXR101882

2. NAD kinase (dTTP), EC 2.7.1.23
   dTTP + NAD+ → dTDP + H+ + NADP+  (cytosol)
   Genes: OGA_RS15480
   MetaNetX MNXR94325

3. NADH peroxidase
   Hydrogen peroxide + H+ + NADH → 2 H2O + NAD+  (cytosol)
   Genes: OGA_RS14790

4. Purine-Nucleoside Phosphorylase, EC 2.4.2.-, 2.4.2.1
   phosphate + N-Ribosylnicotinamide ⇌ H+ + Nicotinamide + alpha-D-Ribose 1-phosphate  (cytosol)
   Genes: OGA_RS13425 or OGA_RS13430
   KEGG R02294; MetaNetX MNXR103048

5. nicotinamidase, EC 3.5.1.19
   H2O + Nicotinamide → Nicotinate + Ammonium  (cytosol)
   Genes: OGA_RS12550
   MetaNetX MNXR83458

6. NAPRTase, EC 2.4.2.11
   H+ + Nicotinate + 5-Phospho-alpha-D-ribose 1-diphosphate → Nicotinate D-ribonucleotide + Diphosphate  (cytosol)
   Genes: OGA_RS16125
   MetaNetX MNXR101910

7. Nicotinate-Nucleotide Adenylyltransferase, EC 2.7.7.1, 2.7.7.18
   ATP + H+ + Nicotinate D-ribonucleotide → Deamino-NAD+ + Diphosphate  (cytosol)
   Genes: 1138881.3.2376_4.peg
   Rhea 22863; KEGG R03005; MetaNetX MNXR101978

8. NAD synthase (nh3), EC 6.3.1.5, 6.3.5.1
   ATP + Deamino-NAD+ + Ammonium → AMP + H+ + NAD+ + Diphosphate  (cytosol)
   Genes: 1138881.3.2004.peg
   Rhea 21191; KEGG R00189; MetaNetX MNXR101897

9. Nicotinate-nucleotide dimethylbenzimidazole phosphoribosyltransferase, EC 2.4.2.21
   5,6-Dimethylbenzimidazole + Nicotinate D-ribonucleotide → N1-(5-Phospho-alpha-D-ribosyl)-5,6-dimethylbenzimidazole + H+ + Nicotinate  (cytosol)
   MetaNetX MNXR3837

10. nucleotide phosphatase, EC 2.4.2.1
   H+ + Nicotinate + alpha-D-Ribose 1-phosphate ⇌ Nicotinate D-ribonucleoside + phosphate  (cytosol)
   Genes: OGA_RS13425 or OGA_RS13430
   MetaNetX MNXR3856

Subsystem: NAD metabolism